iFap484.V01.00 (beatrizgj/MDPbiomeGEM): Oxidative Phosphorylation
Organism: an organism or community that the file does not name
4 reactions and 20 genes.
The model file names no subsystems; reactions are grouped by the subsystem or pathway that their identifiers have in BiGG, VMH, KEGG or MetaCyc, so a group may be only a fragment of its pathway.

1. succinate dehydrogenase (irreversible) (SUCDi)
   Ubiquinone-8_C49H74O4 + Succinate_C4H6O4 -> Fumarate_C4H4O4 + Ubiquinol-8_C49H76O4  (cytosol)
   Genes: FAEPRAA2165_02925 and FAEPRAA2165_03260 and FAEPRAA2165_03261

2. ATP synthase (four protons for one ATP) (periplasm) (ATPS4rpp), EC 3.6.3.14
   4 H+ [extraorganism] + ADP_C10H15N5O10P2 [cytosol] + Phosphate_H3O4P [cytosol] -> ATP_C10H16N5O13P3 [cytosol] + 3 H+ [cytosol] + H2O_H2O [cytosol]
   Genes: FAEPRAA2165_00703 and FAEPRAA2165_00704 and FAEPRAA2165_00707 and FAEPRAA2165_00708 and FAEPRAA2165_00709 and FAEPRAA2165_00710 and FAEPRAA2165_00711 and FAEPRAA2165_01798 and FAEPRAA2165_01799 and FAEPRAA2165_01800 and FAEPRAA2165_01801 and FAEPRAA2165_01802 and FAEPRAA2165_01803 and FAEPRAA2165_01804 and FAEPRAA2165_00705 and FAEPRAA2165_00706 Closed in the default model.

3. thioredoxin reductase (NADPH) (TRDR), EC 1.6.4.5, 1.8.1.9
   NADPH_C21H30N7O17P3 + Oxidized thioredoxin_X + H+ -> NADP+_C21H28N7O17P3 + Reduced thioredoxin_XH2  (cytosol)
   Genes: FAEPRAA2165_02756

4. NAD transhydrogenase (NADTRHD), EC 1.6.1.1, 1.6.1.2, 1.6.1.3
   NAD+_C21H27N7O14P2 + NADPH_C21H30N7O17P3 <-> NADH_C21H29N7O14P2 + NADP+_C21H28N7O17P3  (cytosol)